Pathway: Phosphonate and phosphinate metabolism - Klebsiella sp. MPUS7
KEGG pathway klp00440
Organism: Klebsiella sp. MPUS7 (Prokaryotes > Bacteria > Enterobacteria > Klebsiella)
The steps and any description are KEGG's general ones. This genome's genes are matched to them by orthology.
Only part of this genome's gene assignments is listed here.
Class: Metabolism > Metabolism of other amino acids

[Reactions]
- Methylphosphonate => alpha-D-Ribose 1-methylphosphonate 5-triphosphate. ATP + Methylphosphonate <=> alpha-D-Ribose 1-methylphosphonate 5-triphosphate + Adenine (R10185, EC 2.7.8.37). Catalysed by alpha-D-ribose 1-methylphosphonate 5-triphosphate synthase subunit PhnL: phnL (GUC22_25070); alpha-D-ribose 1-methylphosphonate 5-triphosphate synthase subunit PhnH: phnH (GUC22_25050); alpha-D-ribose 1-methylphosphonate 5-triphosphate synthase subunit PhnG: phnG (GUC22_25045).
- alpha-D-Ribose 1-methylphosphonate 5-triphosphate => alpha-D-Ribose 1-methylphosphonate 5-phosphate. alpha-D-Ribose 1-methylphosphonate 5-triphosphate + H2O <=> alpha-D-Ribose 1-methylphosphonate 5-phosphate + Diphosphate (R10186, EC 3.6.1.63). Catalysed by alpha-D-ribose 1-methylphosphonate 5-triphosphate diphosphatase: phnM (GUC22_25075).
- alpha-D-Ribose 1,2-cyclic phosphate 5-phosphate => D-Ribose 1,5-bisphosphate. alpha-D-Ribose 1,2-cyclic phosphate 5-phosphate + H2O <=> D-Ribose 1,5-bisphosphate (R10205, EC 3.1.4.55). Catalysed by phosphoribosyl 1,2-cyclic phosphate phosphodiesterase: phnP (GUC22_25085).
